One subsystem of AGORA2 Campylobacter jejuni subsp jejuni CG8421, a genome-scale metabolic model of Campylobacter jejuni subsp jejuni CG8421, version 2.01: 23 reactions and 16 genes.

- (R)-2,3-Dihydroxy-3-methylbutanoate -> 3-methyl-2-oxobutanoate + Water in the cytosol. dihydroxy-acid dehydratase (2,3-dihydroxy-3-methylbutanoate) (EC 4.2.1.9), encoded by 478547.3.510.peg.
- 3-Carboxy-3-hydroxy-4-methylpentanoate + Coenzyme A + proton <-> 3-methyl-2-oxobutanoate + Acetyl-CoA + Water in the cytosol. 3-methyl-2-oxobutanoate synthase (EC 2.3.3.13, 4.1.3.12), encoded by 478547.3.489.peg.
- 2-Oxoglutarate + L-valine <-> 3-methyl-2-oxobutanoate + L-glutamate in the cytosol. Valine Transaminase (EC 2.6.1.42, 2.6.1.6), encoded by 478547.3.876_18.peg.
- 2-Oxoglutarate + L-isoleucine <-> 3-methyl-2-oxopentanoate + L-glutamate in the cytosol. Isoleucine Transaminase (EC 2.6.1.42), encoded by 478547.3.876_18.peg.
- 3-methyl-2-oxopentanoate + Coenzyme A + Nicotinamide adenine dinucleotide -> 2-methylbutanoyl-CoA(4-) + Carbon dioxide + Nicotinamide adenine dinucleotide - reduced in the cytosol. 2-oxoisovalerate dehydrogenase (acylating; 3-methyl-2-oxopentanoate) (EC 1.2.1.25), no gene assigned.
- 2-Oxoglutarate + L-leucine <-> 4-methyl-2-oxopentanoate + L-glutamate in the cytosol. Leucine Transaminase (EC 2.6.1.42, 2.6.1.6, 2.6.1.67), encoded by 478547.3.876_18.peg.
- 4-methyl-2-oxopentanoate + Coenzyme A + Nicotinamide adenine dinucleotide <-> Carbon dioxide + Isovaleryl-CoA + Nicotinamide adenine dinucleotide - reduced in the cytosol. 2-oxoisovalerate dehydrogenase (acylating; 4-methyl-2-oxopentaoate) (EC 1.2.1.25), no gene assigned.
- D-erythro-3-Methylmalate + Nicotinamide adenine dinucleotide -> 2-Oxobutanoate + Carbon dioxide + Nicotinamide adenine dinucleotide - reduced in the cytosol. (2R,3S)-3-methylmalate:NAD+ oxidoreductase, encoded by 478547.3.488.peg.
- 2-Oxobutanoate + Hydroxy ethyl Thiamin diphosphate <-> (S)-2-Aceto-2-hydroxybutanoate + Thiamine diphosphate in the cytosol. (S)-2-Aceto-2-hydroxybutanoate pyruvate-lyase (carboxylating) (EC 2.2.1.6), encoded by 478547.3.133_6.peg or 478547.3.134_6.peg or 478547.3.135_7.peg.
- (S)-2-Aceto-2-hydroxybutanoate <-> (R)-3-Hydroxy-3-methyl-2-oxopentanoate in the cytosol. (S)-2-Aceto-2-hydroxybutanoate isomerase (EC 1.1.1.86, 5.4.99.3), encoded by (WP_002852218.1 or CJ8421_RS03090) or (WP_002852218.1 or CJ8421_RS03090).
- (R)-2,3-Dihydroxy-3-methylpentanoate + Nicotinamide adenine dinucleotide phosphate <-> (R)-3-Hydroxy-3-methyl-2-oxopentanoate + proton + Nicotinamide adenine dinucleotide phosphate - reduced in the cytosol. (R)-2,3-Dihydroxy-3-methylpentanoate:NADP+ oxidoreductase (EC 1.1.1.86), encoded by (WP_002852218.1 or CJ8421_RS03090) or (CJ8421_RS03090 or WP_002852218.1).
- (S)-2-Aceto-2-hydroxybutanoate + proton + Nicotinamide adenine dinucleotide phosphate - reduced <-> (R)-2,3-Dihydroxy-3-methylpentanoate + Nicotinamide adenine dinucleotide phosphate in the cytosol. ketol-acid reductoisomerase (2-Acetolactate) (EC 1.1.1.86), encoded by 478547.3.194.peg.
- (R)-2,3-Dihydroxy-3-methylpentanoate -> 3-methyl-2-oxopentanoate + Water in the cytosol. Dihydroxy-acid dehydratase (2,3-dihydroxy-3-methylpentanoate) (EC 4.2.1.9), encoded by 478547.3.510.peg.
- proton + Pyruvate + Thiamine diphosphate -> Carbon dioxide + Hydroxy ethyl Thiamin diphosphate in the cytosol. pyruvatethiamin diphosphate acetaldehydetransferase (EC 2.2.1.6), encoded by (CJ8421_RS02805 and (WP_002852211.1 or CJ8421_RS02810)) or WP_002887659.1.
- (S)-2-Acetolactate + Thiamine diphosphate <-> Hydroxy ethyl Thiamin diphosphate + Pyruvate in the cytosol. 2-Acetolactate pyruvate-lyase (carboxylating) (EC 2.2.1.6), encoded by 478547.3.133_6.peg or 478547.3.134_6.peg or 478547.3.135_7.peg.
- proton + 2 Pyruvate -> (S)-2-Acetolactate + Carbon dioxide in the cytosol. acetolactate synthase (EC 2.2.1.6), encoded by WP_002887659.1.
- (S)-2-Acetolactate <-> 2-Oxo-3-hydroxyisovalerate in the cytosol. (S)-2-Acetolactate isomerase (EC 5.4.99.3, 1.1.1.86), encoded by 478547.3.194.peg.
- (R)-2,3-Dihydroxy-3-methylbutanoate + Nicotinamide adenine dinucleotide phosphate <-> 2-Oxo-3-hydroxyisovalerate + proton + Nicotinamide adenine dinucleotide phosphate - reduced in the cytosol. ketol-acid reductoisomerase (2,3-dihydroxy-3-methylbutanoate) (EC 1.1.1.86), encoded by 478547.3.194.peg.
- (R)-2,3-Dihydroxy-3-methylbutanoate + Nicotinamide adenine dinucleotide phosphate <-> (S)-2-Acetolactate + proton + Nicotinamide adenine dinucleotide phosphate - reduced in the cytosol. ketol-acid reductoisomerase (2,3-dihydroxy-3-methylbutanoate) (EC 1.1.1.86), encoded by 478547.3.194.peg.
- 3-Carboxy-2-hydroxy-4-methylpentanoate + Nicotinamide adenine dinucleotide <-> 3-Carboxy-4-methyl-2-oxopentanoate + proton + Nicotinamide adenine dinucleotide - reduced in the cytosol. 3-isopropylmalate dehydrogenase (EC 1.1.1.85), encoded by 478547.3.488.peg.
- 3-Carboxy-4-methyl-2-oxopentanoate + proton -> 4-methyl-2-oxopentanoate + Carbon dioxide in the cytosol. 2-Oxo-4-methyl-3-carboxypentanoate decarboxylation (EC 1.1.1.85), no gene assigned.
- 3-Carboxy-2-hydroxy-4-methylpentanoate <-> 2-Isopropylmaleate + Water in the cytosol. 3-isopropylmalate dehydratase (EC 4.2.1.33), encoded by 478547.3.486_16.peg or 478547.3.487_15.peg.
- 2-Isopropylmaleate + Water <-> 3-Carboxy-3-hydroxy-4-methylpentanoate in the cytosol. 2-isopropylmalate hydratase (EC 4.2.1.33), encoded by 478547.3.486_16.peg or 478547.3.487_15.peg.

Genes: WP_002852218.1, CJ8421_RS03090, 478547.3.489.peg, 478547.3.133_6.peg, 478547.3.134_6.peg, 478547.3.135_7.peg, WP_002887659.1, CJ8421_RS02805, WP_002852211.1, CJ8421_RS02810, 478547.3.194.peg, 478547.3.510.peg, 478547.3.876_18.peg, 478547.3.488.peg, 478547.3.486_16.peg, 478547.3.487_15.peg

Subsystem: Valine, leucine, and isoleucine metabolism